ecModel (SysBioChalmers/EnzymeConstrained_humanModels): Metabolism of xenobiotics by cytochrome P450 (part 2 of 5)
Organism: Homo sapiens
912 reactions and 114 genes.

180. (No2) (HMR_7050No2)
   2.0276e-07 prot_Q9H4Y5 [extracellular] + pmet_HMR_7050 [cytosol] => 2,3-dihydro-2-S-glutathionyl-3-hydroxy bromobenzene [cytosol]
   Genes: GSTO2

181. (No3) (HMR_7050No3)
   2.0276e-07 prot_P09211 [extracellular] + pmet_HMR_7050 [cytosol] => 2,3-dihydro-2-S-glutathionyl-3-hydroxy bromobenzene [cytosol]
   Genes: GSTP1

182. (No4) (HMR_7050No4)
   2.0276e-07 prot_Q99735 [extracellular] + pmet_HMR_7050 [cytosol] => 2,3-dihydro-2-S-glutathionyl-3-hydroxy bromobenzene [cytosol]
   Genes: MGST2

183. (No5) (HMR_7050No5)
   2.0276e-07 prot_P09488 [extracellular] + pmet_HMR_7050 [cytosol] => 2,3-dihydro-2-S-glutathionyl-3-hydroxy bromobenzene [cytosol]
   Genes: GSTM1

184. (No6) (HMR_7050No6)
   2.0276e-07 prot_P46439 [extracellular] + pmet_HMR_7050 [cytosol] => 2,3-dihydro-2-S-glutathionyl-3-hydroxy bromobenzene [cytosol]
   Genes: GSTM5

185. (No7) (HMR_7050No7)
   2.0276e-07 prot_P21266 [extracellular] + pmet_HMR_7050 [cytosol] => 2,3-dihydro-2-S-glutathionyl-3-hydroxy bromobenzene [cytosol]
   Genes: GSTM3

186. (No8) (HMR_7050No8)
   2.0276e-07 prot_O14880 [extracellular] + pmet_HMR_7050 [cytosol] => 2,3-dihydro-2-S-glutathionyl-3-hydroxy bromobenzene [cytosol]
   Genes: MGST3

187. (No9) (HMR_7050No9)
   2.0276e-07 prot_P78417 [extracellular] + pmet_HMR_7050 [cytosol] => 2,3-dihydro-2-S-glutathionyl-3-hydroxy bromobenzene [cytosol]
   Genes: GSTO1

188. (No10) (HMR_7050No10)
   2.0276e-07 prot_Q03013 [extracellular] + pmet_HMR_7050 [cytosol] => 2,3-dihydro-2-S-glutathionyl-3-hydroxy bromobenzene [cytosol]
   Genes: GSTM4

189. (No11) (HMR_7050No11)
   2.0276e-07 prot_O15217 [extracellular] + pmet_HMR_7050 [cytosol] => 2,3-dihydro-2-S-glutathionyl-3-hydroxy bromobenzene [cytosol]
   Genes: GSTA4

190. (No12) (HMR_7050No12)
   2.0276e-07 prot_Q16772 [extracellular] + pmet_HMR_7050 [cytosol] => 2,3-dihydro-2-S-glutathionyl-3-hydroxy bromobenzene [cytosol]
   Genes: GSTA3

191. (No13) (HMR_7050No13)
   2.0276e-07 prot_Q7RTV2 [extracellular] + pmet_HMR_7050 [cytosol] => 2,3-dihydro-2-S-glutathionyl-3-hydroxy bromobenzene [cytosol]
   Genes: GSTA5

192. (No14) (HMR_7050No14)
   2.0276e-07 prot_Q9Y2Q3 [extracellular] + pmet_HMR_7050 [cytosol] => 2,3-dihydro-2-S-glutathionyl-3-hydroxy bromobenzene [cytosol]
   Genes: GSTK1

193. (No15) (HMR_7050No15)
   2.0276e-07 prot_P28161 [extracellular] + pmet_HMR_7050 [cytosol] => 2,3-dihydro-2-S-glutathionyl-3-hydroxy bromobenzene [cytosol]
   Genes: GSTM2

194. (No16) (HMR_7050No16)
   2.0276e-07 prot_P08263 [extracellular] + pmet_HMR_7050 [cytosol] => 2,3-dihydro-2-S-glutathionyl-3-hydroxy bromobenzene [cytosol]
   Genes: GSTA1

195. (No17) (HMR_7050No17)
   2.0276e-07 prot_P09210 [extracellular] + pmet_HMR_7050 [cytosol] => 2,3-dihydro-2-S-glutathionyl-3-hydroxy bromobenzene [cytosol]
   Genes: GSTA2

196. (No18) (HMR_7050No18)
   2.0276e-07 prot_P30711 [extracellular] + pmet_HMR_7050 [cytosol] => 2,3-dihydro-2-S-glutathionyl-3-hydroxy bromobenzene [cytosol]
   Genes: GSTT1

197. (No19) (HMR_7050No19)
   2.0276e-07 prot_P0CG29 [extracellular] + pmet_HMR_7050 [cytosol] => 2,3-dihydro-2-S-glutathionyl-3-hydroxy bromobenzene [cytosol]
   Genes: ENSG00000277897

198. (arm) (arm_HMR_7079)
   1-nitronaphthalene-5,6-oxide + GSH + H+ => pmet_HMR_7079  (cytosol)
   Genes: MGST1 or GSTO2 or GSTP1 or MGST2 or GSTT2 or GSTM1 or GSTM5 or GSTM3 or MGST3 or GSTO1 or GSTM4 or GSTA4 or GSTA3 or GSTA5 or GSTK1 or GSTM2 or GSTA1 or GSTA2 or GSTT1 or ENSG00000277897

199. (No1) (HMR_7079No1)
   2.0276e-07 prot_P10620 [extracellular] + pmet_HMR_7079 [cytosol] => 1-nitro-5-hydroxy-6-glutathionyl-5,6-dihydronaphthalene [cytosol]
   Genes: MGST1

200. (No2) (HMR_7079No2)
   2.0276e-07 prot_Q9H4Y5 [extracellular] + pmet_HMR_7079 [cytosol] => 1-nitro-5-hydroxy-6-glutathionyl-5,6-dihydronaphthalene [cytosol]
   Genes: GSTO2

201. (No3) (HMR_7079No3)
   2.0276e-07 prot_P09211 [extracellular] + pmet_HMR_7079 [cytosol] => 1-nitro-5-hydroxy-6-glutathionyl-5,6-dihydronaphthalene [cytosol]
   Genes: GSTP1

202. (No4) (HMR_7079No4)
   2.0276e-07 prot_Q99735 [extracellular] + pmet_HMR_7079 [cytosol] => 1-nitro-5-hydroxy-6-glutathionyl-5,6-dihydronaphthalene [cytosol]
   Genes: MGST2

203. (No5) (HMR_7079No5)
   2.0276e-07 prot_P09488 [extracellular] + pmet_HMR_7079 [cytosol] => 1-nitro-5-hydroxy-6-glutathionyl-5,6-dihydronaphthalene [cytosol]
   Genes: GSTM1

204. (No6) (HMR_7079No6)
   2.0276e-07 prot_P46439 [extracellular] + pmet_HMR_7079 [cytosol] => 1-nitro-5-hydroxy-6-glutathionyl-5,6-dihydronaphthalene [cytosol]
   Genes: GSTM5

205. (No7) (HMR_7079No7)
   2.0276e-07 prot_P21266 [extracellular] + pmet_HMR_7079 [cytosol] => 1-nitro-5-hydroxy-6-glutathionyl-5,6-dihydronaphthalene [cytosol]
   Genes: GSTM3

206. (No8) (HMR_7079No8)
   2.0276e-07 prot_O14880 [extracellular] + pmet_HMR_7079 [cytosol] => 1-nitro-5-hydroxy-6-glutathionyl-5,6-dihydronaphthalene [cytosol]
   Genes: MGST3

207. (No9) (HMR_7079No9)
   2.0276e-07 prot_P78417 [extracellular] + pmet_HMR_7079 [cytosol] => 1-nitro-5-hydroxy-6-glutathionyl-5,6-dihydronaphthalene [cytosol]
   Genes: GSTO1

208. (No10) (HMR_7079No10)
   2.0276e-07 prot_Q03013 [extracellular] + pmet_HMR_7079 [cytosol] => 1-nitro-5-hydroxy-6-glutathionyl-5,6-dihydronaphthalene [cytosol]
   Genes: GSTM4

209. (No11) (HMR_7079No11)
   2.0276e-07 prot_O15217 [extracellular] + pmet_HMR_7079 [cytosol] => 1-nitro-5-hydroxy-6-glutathionyl-5,6-dihydronaphthalene [cytosol]
   Genes: GSTA4

210. (No12) (HMR_7079No12)
   2.0276e-07 prot_Q16772 [extracellular] + pmet_HMR_7079 [cytosol] => 1-nitro-5-hydroxy-6-glutathionyl-5,6-dihydronaphthalene [cytosol]
   Genes: GSTA3

211. (No13) (HMR_7079No13)
   2.0276e-07 prot_Q7RTV2 [extracellular] + pmet_HMR_7079 [cytosol] => 1-nitro-5-hydroxy-6-glutathionyl-5,6-dihydronaphthalene [cytosol]
   Genes: GSTA5

212. (No14) (HMR_7079No14)
   2.0276e-07 prot_Q9Y2Q3 [extracellular] + pmet_HMR_7079 [cytosol] => 1-nitro-5-hydroxy-6-glutathionyl-5,6-dihydronaphthalene [cytosol]
   Genes: GSTK1

213. (No15) (HMR_7079No15)
   2.0276e-07 prot_P28161 [extracellular] + pmet_HMR_7079 [cytosol] => 1-nitro-5-hydroxy-6-glutathionyl-5,6-dihydronaphthalene [cytosol]
   Genes: GSTM2

214. (No16) (HMR_7079No16)
   2.0276e-07 prot_P08263 [extracellular] + pmet_HMR_7079 [cytosol] => 1-nitro-5-hydroxy-6-glutathionyl-5,6-dihydronaphthalene [cytosol]
   Genes: GSTA1

215. (No17) (HMR_7079No17)
   2.0276e-07 prot_P09210 [extracellular] + pmet_HMR_7079 [cytosol] => 1-nitro-5-hydroxy-6-glutathionyl-5,6-dihydronaphthalene [cytosol]
   Genes: GSTA2

216. (No18) (HMR_7079No18)
   2.0276e-07 prot_P30711 [extracellular] + pmet_HMR_7079 [cytosol] => 1-nitro-5-hydroxy-6-glutathionyl-5,6-dihydronaphthalene [cytosol]
   Genes: GSTT1

217. (No19) (HMR_7079No19)
   2.0276e-07 prot_P0CG29 [extracellular] + pmet_HMR_7079 [cytosol] => 1-nitro-5-hydroxy-6-glutathionyl-5,6-dihydronaphthalene [cytosol]
   Genes: ENSG00000277897

218. (arm) (arm_HMR_7080)
   1-nitronaphthalene-5,6-oxide + GSH + H+ => pmet_HMR_7080  (cytosol)
   Genes: MGST1 or GSTO2 or GSTP1 or MGST2 or GSTT2 or GSTM1 or GSTM5 or GSTM3 or MGST3 or GSTO1 or GSTM4 or GSTA4 or GSTA3 or GSTA5 or GSTK1 or GSTM2 or GSTA1 or GSTA2 or GSTT1 or ENSG00000277897

219. (No1) (HMR_7080No1)
   2.0276e-07 prot_P10620 [extracellular] + pmet_HMR_7080 [cytosol] => 1-nitro-5-glutathionyl-6-hydroxy-5,6-dihydronaphthalene [cytosol]
   Genes: MGST1

220. (No2) (HMR_7080No2)
   2.0276e-07 prot_Q9H4Y5 [extracellular] + pmet_HMR_7080 [cytosol] => 1-nitro-5-glutathionyl-6-hydroxy-5,6-dihydronaphthalene [cytosol]
   Genes: GSTO2

221. (No3) (HMR_7080No3)
   2.0276e-07 prot_P09211 [extracellular] + pmet_HMR_7080 [cytosol] => 1-nitro-5-glutathionyl-6-hydroxy-5,6-dihydronaphthalene [cytosol]
   Genes: GSTP1

222. (No4) (HMR_7080No4)
   2.0276e-07 prot_Q99735 [extracellular] + pmet_HMR_7080 [cytosol] => 1-nitro-5-glutathionyl-6-hydroxy-5,6-dihydronaphthalene [cytosol]
   Genes: MGST2

223. (No5) (HMR_7080No5)
   2.0276e-07 prot_P09488 [extracellular] + pmet_HMR_7080 [cytosol] => 1-nitro-5-glutathionyl-6-hydroxy-5,6-dihydronaphthalene [cytosol]
   Genes: GSTM1

224. (No6) (HMR_7080No6)
   2.0276e-07 prot_P46439 [extracellular] + pmet_HMR_7080 [cytosol] => 1-nitro-5-glutathionyl-6-hydroxy-5,6-dihydronaphthalene [cytosol]
   Genes: GSTM5

225. (No7) (HMR_7080No7)
   2.0276e-07 prot_P21266 [extracellular] + pmet_HMR_7080 [cytosol] => 1-nitro-5-glutathionyl-6-hydroxy-5,6-dihydronaphthalene [cytosol]
   Genes: GSTM3

226. (No8) (HMR_7080No8)
   2.0276e-07 prot_O14880 [extracellular] + pmet_HMR_7080 [cytosol] => 1-nitro-5-glutathionyl-6-hydroxy-5,6-dihydronaphthalene [cytosol]
   Genes: MGST3

227. (No9) (HMR_7080No9)
   2.0276e-07 prot_P78417 [extracellular] + pmet_HMR_7080 [cytosol] => 1-nitro-5-glutathionyl-6-hydroxy-5,6-dihydronaphthalene [cytosol]
   Genes: GSTO1

228. (No10) (HMR_7080No10)
   2.0276e-07 prot_Q03013 [extracellular] + pmet_HMR_7080 [cytosol] => 1-nitro-5-glutathionyl-6-hydroxy-5,6-dihydronaphthalene [cytosol]
   Genes: GSTM4

229. (No11) (HMR_7080No11)
   2.0276e-07 prot_O15217 [extracellular] + pmet_HMR_7080 [cytosol] => 1-nitro-5-glutathionyl-6-hydroxy-5,6-dihydronaphthalene [cytosol]
   Genes: GSTA4

230. (No12) (HMR_7080No12)
   2.0276e-07 prot_Q16772 [extracellular] + pmet_HMR_7080 [cytosol] => 1-nitro-5-glutathionyl-6-hydroxy-5,6-dihydronaphthalene [cytosol]
   Genes: GSTA3

231. (No13) (HMR_7080No13)
   2.0276e-07 prot_Q7RTV2 [extracellular] + pmet_HMR_7080 [cytosol] => 1-nitro-5-glutathionyl-6-hydroxy-5,6-dihydronaphthalene [cytosol]
   Genes: GSTA5

232. (No14) (HMR_7080No14)
   2.0276e-07 prot_Q9Y2Q3 [extracellular] + pmet_HMR_7080 [cytosol] => 1-nitro-5-glutathionyl-6-hydroxy-5,6-dihydronaphthalene [cytosol]
   Genes: GSTK1

233. (No15) (HMR_7080No15)
   2.0276e-07 prot_P28161 [extracellular] + pmet_HMR_7080 [cytosol] => 1-nitro-5-glutathionyl-6-hydroxy-5,6-dihydronaphthalene [cytosol]
   Genes: GSTM2

234. (No16) (HMR_7080No16)
   2.0276e-07 prot_P08263 [extracellular] + pmet_HMR_7080 [cytosol] => 1-nitro-5-glutathionyl-6-hydroxy-5,6-dihydronaphthalene [cytosol]
   Genes: GSTA1

235. (No17) (HMR_7080No17)
   2.0276e-07 prot_P09210 [extracellular] + pmet_HMR_7080 [cytosol] => 1-nitro-5-glutathionyl-6-hydroxy-5,6-dihydronaphthalene [cytosol]
   Genes: GSTA2

236. (No18) (HMR_7080No18)
   2.0276e-07 prot_P30711 [extracellular] + pmet_HMR_7080 [cytosol] => 1-nitro-5-glutathionyl-6-hydroxy-5,6-dihydronaphthalene [cytosol]
   Genes: GSTT1

237. (No19) (HMR_7080No19)
   2.0276e-07 prot_P0CG29 [extracellular] + pmet_HMR_7080 [cytosol] => 1-nitro-5-glutathionyl-6-hydroxy-5,6-dihydronaphthalene [cytosol]
   Genes: ENSG00000277897

238. (arm) (arm_HMR_7083)
   1-nitronaphthalene-7,8-oxide + GSH + H+ => pmet_HMR_7083  (cytosol)
   Genes: MGST1 or GSTO2 or GSTP1 or MGST2 or GSTT2 or GSTM1 or GSTM5 or GSTM3 or MGST3 or GSTO1 or GSTM4 or GSTA4 or GSTA3 or GSTA5 or GSTK1 or GSTM2 or GSTA1 or GSTA2 or GSTT1 or ENSG00000277897

239. (No1) (HMR_7083No1)
   2.0276e-07 prot_P10620 [extracellular] + pmet_HMR_7083 [cytosol] => 1-nitro-7-hydroxy-8-glutathionyl-7,8-dihydronaphthalene [cytosol]
   Genes: MGST1

240. (No2) (HMR_7083No2)
   2.0276e-07 prot_Q9H4Y5 [extracellular] + pmet_HMR_7083 [cytosol] => 1-nitro-7-hydroxy-8-glutathionyl-7,8-dihydronaphthalene [cytosol]
   Genes: GSTO2

241. (No3) (HMR_7083No3)
   2.0276e-07 prot_P09211 [extracellular] + pmet_HMR_7083 [cytosol] => 1-nitro-7-hydroxy-8-glutathionyl-7,8-dihydronaphthalene [cytosol]
   Genes: GSTP1

242. (No4) (HMR_7083No4)
   2.0276e-07 prot_Q99735 [extracellular] + pmet_HMR_7083 [cytosol] => 1-nitro-7-hydroxy-8-glutathionyl-7,8-dihydronaphthalene [cytosol]
   Genes: MGST2

243. (No5) (HMR_7083No5)
   2.0276e-07 prot_P09488 [extracellular] + pmet_HMR_7083 [cytosol] => 1-nitro-7-hydroxy-8-glutathionyl-7,8-dihydronaphthalene [cytosol]
   Genes: GSTM1

244. (No6) (HMR_7083No6)
   2.0276e-07 prot_P46439 [extracellular] + pmet_HMR_7083 [cytosol] => 1-nitro-7-hydroxy-8-glutathionyl-7,8-dihydronaphthalene [cytosol]
   Genes: GSTM5

245. (No7) (HMR_7083No7)
   2.0276e-07 prot_P21266 [extracellular] + pmet_HMR_7083 [cytosol] => 1-nitro-7-hydroxy-8-glutathionyl-7,8-dihydronaphthalene [cytosol]
   Genes: GSTM3

246. (No8) (HMR_7083No8)
   2.0276e-07 prot_O14880 [extracellular] + pmet_HMR_7083 [cytosol] => 1-nitro-7-hydroxy-8-glutathionyl-7,8-dihydronaphthalene [cytosol]
   Genes: MGST3

247. (No9) (HMR_7083No9)
   2.0276e-07 prot_P78417 [extracellular] + pmet_HMR_7083 [cytosol] => 1-nitro-7-hydroxy-8-glutathionyl-7,8-dihydronaphthalene [cytosol]
   Genes: GSTO1

248. (No10) (HMR_7083No10)
   2.0276e-07 prot_Q03013 [extracellular] + pmet_HMR_7083 [cytosol] => 1-nitro-7-hydroxy-8-glutathionyl-7,8-dihydronaphthalene [cytosol]
   Genes: GSTM4

249. (No11) (HMR_7083No11)
   2.0276e-07 prot_O15217 [extracellular] + pmet_HMR_7083 [cytosol] => 1-nitro-7-hydroxy-8-glutathionyl-7,8-dihydronaphthalene [cytosol]
   Genes: GSTA4

250. (No12) (HMR_7083No12)
   2.0276e-07 prot_Q16772 [extracellular] + pmet_HMR_7083 [cytosol] => 1-nitro-7-hydroxy-8-glutathionyl-7,8-dihydronaphthalene [cytosol]
   Genes: GSTA3

251. (No13) (HMR_7083No13)
   2.0276e-07 prot_Q7RTV2 [extracellular] + pmet_HMR_7083 [cytosol] => 1-nitro-7-hydroxy-8-glutathionyl-7,8-dihydronaphthalene [cytosol]
   Genes: GSTA5

252. (No14) (HMR_7083No14)
   2.0276e-07 prot_Q9Y2Q3 [extracellular] + pmet_HMR_7083 [cytosol] => 1-nitro-7-hydroxy-8-glutathionyl-7,8-dihydronaphthalene [cytosol]
   Genes: GSTK1

253. (No15) (HMR_7083No15)
   2.0276e-07 prot_P28161 [extracellular] + pmet_HMR_7083 [cytosol] => 1-nitro-7-hydroxy-8-glutathionyl-7,8-dihydronaphthalene [cytosol]
   Genes: GSTM2

254. (No16) (HMR_7083No16)
   2.0276e-07 prot_P08263 [extracellular] + pmet_HMR_7083 [cytosol] => 1-nitro-7-hydroxy-8-glutathionyl-7,8-dihydronaphthalene [cytosol]
   Genes: GSTA1

255. (No17) (HMR_7083No17)
   2.0276e-07 prot_P09210 [extracellular] + pmet_HMR_7083 [cytosol] => 1-nitro-7-hydroxy-8-glutathionyl-7,8-dihydronaphthalene [cytosol]
   Genes: GSTA2

256. (No18) (HMR_7083No18)
   2.0276e-07 prot_P30711 [extracellular] + pmet_HMR_7083 [cytosol] => 1-nitro-7-hydroxy-8-glutathionyl-7,8-dihydronaphthalene [cytosol]
   Genes: GSTT1

257. (No19) (HMR_7083No19)
   2.0276e-07 prot_P0CG29 [extracellular] + pmet_HMR_7083 [cytosol] => 1-nitro-7-hydroxy-8-glutathionyl-7,8-dihydronaphthalene [cytosol]
   Genes: ENSG00000277897

258. (arm) (arm_HMR_7084)
   1-nitronaphthalene-7,8-oxide + GSH + H+ => pmet_HMR_7084  (cytosol)
   Genes: MGST1 or GSTO2 or GSTP1 or MGST2 or GSTT2 or GSTM1 or GSTM5 or GSTM3 or MGST3 or GSTO1 or GSTM4 or GSTA4 or GSTA3 or GSTA5 or GSTK1 or GSTM2 or GSTA1 or GSTA2 or GSTT1 or ENSG00000277897

259. (No1) (HMR_7084No1)
   2.0276e-07 prot_P10620 [extracellular] + pmet_HMR_7084 [cytosol] => 1-nitro-7-glutathionyl-8-hydroxy-7,8-dihydronaphthalene [cytosol]
   Genes: MGST1

260. (No2) (HMR_7084No2)
   2.0276e-07 prot_Q9H4Y5 [extracellular] + pmet_HMR_7084 [cytosol] => 1-nitro-7-glutathionyl-8-hydroxy-7,8-dihydronaphthalene [cytosol]
   Genes: GSTO2

261. (No3) (HMR_7084No3)
   2.0276e-07 prot_P09211 [extracellular] + pmet_HMR_7084 [cytosol] => 1-nitro-7-glutathionyl-8-hydroxy-7,8-dihydronaphthalene [cytosol]
   Genes: GSTP1

262. (No4) (HMR_7084No4)
   2.0276e-07 prot_Q99735 [extracellular] + pmet_HMR_7084 [cytosol] => 1-nitro-7-glutathionyl-8-hydroxy-7,8-dihydronaphthalene [cytosol]
   Genes: MGST2

263. (No5) (HMR_7084No5)
   2.0276e-07 prot_P09488 [extracellular] + pmet_HMR_7084 [cytosol] => 1-nitro-7-glutathionyl-8-hydroxy-7,8-dihydronaphthalene [cytosol]
   Genes: GSTM1

264. (No6) (HMR_7084No6)
   2.0276e-07 prot_P46439 [extracellular] + pmet_HMR_7084 [cytosol] => 1-nitro-7-glutathionyl-8-hydroxy-7,8-dihydronaphthalene [cytosol]
   Genes: GSTM5

265. (No7) (HMR_7084No7)
   2.0276e-07 prot_P21266 [extracellular] + pmet_HMR_7084 [cytosol] => 1-nitro-7-glutathionyl-8-hydroxy-7,8-dihydronaphthalene [cytosol]
   Genes: GSTM3

266. (No8) (HMR_7084No8)
   2.0276e-07 prot_O14880 [extracellular] + pmet_HMR_7084 [cytosol] => 1-nitro-7-glutathionyl-8-hydroxy-7,8-dihydronaphthalene [cytosol]
   Genes: MGST3

267. (No9) (HMR_7084No9)
   2.0276e-07 prot_P78417 [extracellular] + pmet_HMR_7084 [cytosol] => 1-nitro-7-glutathionyl-8-hydroxy-7,8-dihydronaphthalene [cytosol]
   Genes: GSTO1

268. (No10) (HMR_7084No10)
   2.0276e-07 prot_Q03013 [extracellular] + pmet_HMR_7084 [cytosol] => 1-nitro-7-glutathionyl-8-hydroxy-7,8-dihydronaphthalene [cytosol]
   Genes: GSTM4

269. (No11) (HMR_7084No11)
   2.0276e-07 prot_O15217 [extracellular] + pmet_HMR_7084 [cytosol] => 1-nitro-7-glutathionyl-8-hydroxy-7,8-dihydronaphthalene [cytosol]
   Genes: GSTA4

270. (No12) (HMR_7084No12)
   2.0276e-07 prot_Q16772 [extracellular] + pmet_HMR_7084 [cytosol] => 1-nitro-7-glutathionyl-8-hydroxy-7,8-dihydronaphthalene [cytosol]
   Genes: GSTA3

271. (No13) (HMR_7084No13)
   2.0276e-07 prot_Q7RTV2 [extracellular] + pmet_HMR_7084 [cytosol] => 1-nitro-7-glutathionyl-8-hydroxy-7,8-dihydronaphthalene [cytosol]
   Genes: GSTA5

272. (No14) (HMR_7084No14)
   2.0276e-07 prot_Q9Y2Q3 [extracellular] + pmet_HMR_7084 [cytosol] => 1-nitro-7-glutathionyl-8-hydroxy-7,8-dihydronaphthalene [cytosol]
   Genes: GSTK1

273. (No15) (HMR_7084No15)
   2.0276e-07 prot_P28161 [extracellular] + pmet_HMR_7084 [cytosol] => 1-nitro-7-glutathionyl-8-hydroxy-7,8-dihydronaphthalene [cytosol]
   Genes: GSTM2

274. (No16) (HMR_7084No16)
   2.0276e-07 prot_P08263 [extracellular] + pmet_HMR_7084 [cytosol] => 1-nitro-7-glutathionyl-8-hydroxy-7,8-dihydronaphthalene [cytosol]
   Genes: GSTA1

275. (No17) (HMR_7084No17)
   2.0276e-07 prot_P09210 [extracellular] + pmet_HMR_7084 [cytosol] => 1-nitro-7-glutathionyl-8-hydroxy-7,8-dihydronaphthalene [cytosol]
   Genes: GSTA2

276. (No18) (HMR_7084No18)
   2.0276e-07 prot_P30711 [extracellular] + pmet_HMR_7084 [cytosol] => 1-nitro-7-glutathionyl-8-hydroxy-7,8-dihydronaphthalene [cytosol]
   Genes: GSTT1

277. (No19) (HMR_7084No19)
   2.0276e-07 prot_P0CG29 [extracellular] + pmet_HMR_7084 [cytosol] => 1-nitro-7-glutathionyl-8-hydroxy-7,8-dihydronaphthalene [cytosol]
   Genes: ENSG00000277897

278. (arm) (arm_HMR_7089)
   2,2-dichloroacetaldehyde + GSH + H+ => pmet_HMR_7089  (cytosol)
   Genes: MGST1 or GSTO2 or GSTP1 or MGST2 or GSTT2 or GSTM1 or GSTM5 or GSTM3 or MGST3 or GSTO1 or GSTM4 or GSTA4 or GSTA3 or GSTA5 or GSTK1 or GSTM2 or GSTA1 or GSTA2 or GSTT1 or ENSG00000277897

279. (No1) (HMR_7089No1)
   2.0276e-07 prot_P10620 [extracellular] + pmet_HMR_7089 [cytosol] => S-(2,2-dichloro-1-hydroxy)ethyl glutathione [cytosol]
   Genes: MGST1

280. (No2) (HMR_7089No2)
   2.0276e-07 prot_Q9H4Y5 [extracellular] + pmet_HMR_7089 [cytosol] => S-(2,2-dichloro-1-hydroxy)ethyl glutathione [cytosol]
   Genes: GSTO2

281. (No3) (HMR_7089No3)
   2.0276e-07 prot_P09211 [extracellular] + pmet_HMR_7089 [cytosol] => S-(2,2-dichloro-1-hydroxy)ethyl glutathione [cytosol]
   Genes: GSTP1

282. (No4) (HMR_7089No4)
   2.0276e-07 prot_Q99735 [extracellular] + pmet_HMR_7089 [cytosol] => S-(2,2-dichloro-1-hydroxy)ethyl glutathione [cytosol]
   Genes: MGST2

283. (No5) (HMR_7089No5)
   2.0276e-07 prot_P09488 [extracellular] + pmet_HMR_7089 [cytosol] => S-(2,2-dichloro-1-hydroxy)ethyl glutathione [cytosol]
   Genes: GSTM1

284. (No6) (HMR_7089No6)
   2.0276e-07 prot_P46439 [extracellular] + pmet_HMR_7089 [cytosol] => S-(2,2-dichloro-1-hydroxy)ethyl glutathione [cytosol]
   Genes: GSTM5

285. (No7) (HMR_7089No7)
   2.0276e-07 prot_P21266 [extracellular] + pmet_HMR_7089 [cytosol] => S-(2,2-dichloro-1-hydroxy)ethyl glutathione [cytosol]
   Genes: GSTM3

286. (No8) (HMR_7089No8)
   2.0276e-07 prot_O14880 [extracellular] + pmet_HMR_7089 [cytosol] => S-(2,2-dichloro-1-hydroxy)ethyl glutathione [cytosol]
   Genes: MGST3

287. (No9) (HMR_7089No9)
   2.0276e-07 prot_P78417 [extracellular] + pmet_HMR_7089 [cytosol] => S-(2,2-dichloro-1-hydroxy)ethyl glutathione [cytosol]
   Genes: GSTO1

288. (No10) (HMR_7089No10)
   2.0276e-07 prot_Q03013 [extracellular] + pmet_HMR_7089 [cytosol] => S-(2,2-dichloro-1-hydroxy)ethyl glutathione [cytosol]
   Genes: GSTM4

289. (No11) (HMR_7089No11)
   2.0276e-07 prot_O15217 [extracellular] + pmet_HMR_7089 [cytosol] => S-(2,2-dichloro-1-hydroxy)ethyl glutathione [cytosol]
   Genes: GSTA4

290. (No12) (HMR_7089No12)
   2.0276e-07 prot_Q16772 [extracellular] + pmet_HMR_7089 [cytosol] => S-(2,2-dichloro-1-hydroxy)ethyl glutathione [cytosol]
   Genes: GSTA3

291. (No13) (HMR_7089No13)
   2.0276e-07 prot_Q7RTV2 [extracellular] + pmet_HMR_7089 [cytosol] => S-(2,2-dichloro-1-hydroxy)ethyl glutathione [cytosol]
   Genes: GSTA5

292. (No14) (HMR_7089No14)
   2.0276e-07 prot_Q9Y2Q3 [extracellular] + pmet_HMR_7089 [cytosol] => S-(2,2-dichloro-1-hydroxy)ethyl glutathione [cytosol]
   Genes: GSTK1

293. (No15) (HMR_7089No15)
   2.0276e-07 prot_P28161 [extracellular] + pmet_HMR_7089 [cytosol] => S-(2,2-dichloro-1-hydroxy)ethyl glutathione [cytosol]
   Genes: GSTM2

294. (No16) (HMR_7089No16)
   2.0276e-07 prot_P08263 [extracellular] + pmet_HMR_7089 [cytosol] => S-(2,2-dichloro-1-hydroxy)ethyl glutathione [cytosol]
   Genes: GSTA1

295. (No17) (HMR_7089No17)
   2.0276e-07 prot_P09210 [extracellular] + pmet_HMR_7089 [cytosol] => S-(2,2-dichloro-1-hydroxy)ethyl glutathione [cytosol]
   Genes: GSTA2

296. (No18) (HMR_7089No18)
   2.0276e-07 prot_P30711 [extracellular] + pmet_HMR_7089 [cytosol] => S-(2,2-dichloro-1-hydroxy)ethyl glutathione [cytosol]
   Genes: GSTT1

297. (No19) (HMR_7089No19)
   2.0276e-07 prot_P0CG29 [extracellular] + pmet_HMR_7089 [cytosol] => S-(2,2-dichloro-1-hydroxy)ethyl glutathione [cytosol]
   Genes: ENSG00000277897

298. (arm) (arm_HMR_7092)
   1,1-dichloroethylene epoxide + GSH => pmet_HMR_7092  (cytosol)
   Genes: MGST1 or GSTO2 or GSTP1 or MGST2 or GSTT2 or GSTM1 or GSTM5 or GSTM3 or MGST3 or GSTO1 or GSTM4 or GSTA4 or GSTA3 or GSTA5 or GSTK1 or GSTM2 or GSTA1 or GSTA2 or GSTT1 or ENSG00000277897

299. (No1) (HMR_7092No1)
   2.0276e-07 prot_P10620 [extracellular] + pmet_HMR_7092 [cytosol] => 2-(S-glutathionyl)acetyl chloride [cytosol] + hydrochloride [cytosol]
   Genes: MGST1

300. HMR_7094
   2-(S-glutathionyl)acetyl chloride + H2O => 2-S-glutathionyl acetate  (cytosol)

301. (arm) (arm_HMR_7093)
   2-(S-glutathionyl)acetyl chloride + GSH => pmet_HMR_7093  (cytosol)
   Genes: MGST1 or GSTO2 or GSTP1 or MGST2 or GSTT2 or GSTM1 or GSTM5 or GSTM3 or MGST3 or GSTO1 or GSTM4 or GSTA4 or GSTA3 or GSTA5 or GSTK1 or GSTM2 or GSTA1 or GSTA2 or GSTT1 or ENSG00000277897

302. (No1) (HMR_7093No1)
   2.0276e-07 prot_P10620 [extracellular] + pmet_HMR_7093 [cytosol] => 2-(S-glutathionyl)acetyl glutathione [cytosol] + hydrochloride [cytosol]
   Genes: MGST1

303. HMR_7095
   2-(S-glutathionyl)acetyl glutathione + H2O => 2-S-glutathionyl acetate + GSH  (cytosol)

304. (arm) (arm_HMR_7097)
   chloroacetyl chloride + GSH => pmet_HMR_7097  (cytosol)
   Genes: MGST1 or GSTO2 or GSTP1 or MGST2 or GSTT2 or GSTM1 or GSTM5 or GSTM3 or MGST3 or GSTO1 or GSTM4 or GSTA4 or GSTA3 or GSTA5 or GSTK1 or GSTM2 or GSTA1 or GSTA2 or GSTT1 or ENSG00000277897

305. (No1) (HMR_7097No1)
   2.0276e-07 prot_P10620 [extracellular] + pmet_HMR_7097 [cytosol] => hydrochloride [cytosol] + S-(2-chloroacetyl)glutathione [cytosol]
   Genes: MGST1

306. (No2) (HMR_7097No2)
   2.0276e-07 prot_Q9H4Y5 [extracellular] + pmet_HMR_7097 [cytosol] => hydrochloride [cytosol] + S-(2-chloroacetyl)glutathione [cytosol]
   Genes: GSTO2

307. (No3) (HMR_7097No3)
   2.0276e-07 prot_P09211 [extracellular] + pmet_HMR_7097 [cytosol] => hydrochloride [cytosol] + S-(2-chloroacetyl)glutathione [cytosol]
   Genes: GSTP1

308. (No4) (HMR_7097No4)
   2.0276e-07 prot_Q99735 [extracellular] + pmet_HMR_7097 [cytosol] => hydrochloride [cytosol] + S-(2-chloroacetyl)glutathione [cytosol]
   Genes: MGST2

309. (No5) (HMR_7097No5)
   2.0276e-07 prot_P09488 [extracellular] + pmet_HMR_7097 [cytosol] => hydrochloride [cytosol] + S-(2-chloroacetyl)glutathione [cytosol]
   Genes: GSTM1

310. (No6) (HMR_7097No6)
   2.0276e-07 prot_P46439 [extracellular] + pmet_HMR_7097 [cytosol] => hydrochloride [cytosol] + S-(2-chloroacetyl)glutathione [cytosol]
   Genes: GSTM5

311. (No7) (HMR_7097No7)
   2.0276e-07 prot_P21266 [extracellular] + pmet_HMR_7097 [cytosol] => hydrochloride [cytosol] + S-(2-chloroacetyl)glutathione [cytosol]
   Genes: GSTM3

312. (No8) (HMR_7097No8)
   2.0276e-07 prot_O14880 [extracellular] + pmet_HMR_7097 [cytosol] => hydrochloride [cytosol] + S-(2-chloroacetyl)glutathione [cytosol]
   Genes: MGST3

313. (No9) (HMR_7097No9)
   2.0276e-07 prot_P78417 [extracellular] + pmet_HMR_7097 [cytosol] => hydrochloride [cytosol] + S-(2-chloroacetyl)glutathione [cytosol]
   Genes: GSTO1

314. (No10) (HMR_7097No10)
   2.0276e-07 prot_Q03013 [extracellular] + pmet_HMR_7097 [cytosol] => hydrochloride [cytosol] + S-(2-chloroacetyl)glutathione [cytosol]
   Genes: GSTM4

315. (No11) (HMR_7097No11)
   2.0276e-07 prot_O15217 [extracellular] + pmet_HMR_7097 [cytosol] => hydrochloride [cytosol] + S-(2-chloroacetyl)glutathione [cytosol]
   Genes: GSTA4

316. (No12) (HMR_7097No12)
   2.0276e-07 prot_Q16772 [extracellular] + pmet_HMR_7097 [cytosol] => hydrochloride [cytosol] + S-(2-chloroacetyl)glutathione [cytosol]
   Genes: GSTA3

317. (No13) (HMR_7097No13)
   2.0276e-07 prot_Q7RTV2 [extracellular] + pmet_HMR_7097 [cytosol] => hydrochloride [cytosol] + S-(2-chloroacetyl)glutathione [cytosol]
   Genes: GSTA5

318. (No14) (HMR_7097No14)
   2.0276e-07 prot_Q9Y2Q3 [extracellular] + pmet_HMR_7097 [cytosol] => hydrochloride [cytosol] + S-(2-chloroacetyl)glutathione [cytosol]
   Genes: GSTK1

319. (No15) (HMR_7097No15)
   2.0276e-07 prot_P28161 [extracellular] + pmet_HMR_7097 [cytosol] => hydrochloride [cytosol] + S-(2-chloroacetyl)glutathione [cytosol]
   Genes: GSTM2

320. (No16) (HMR_7097No16)
   2.0276e-07 prot_P08263 [extracellular] + pmet_HMR_7097 [cytosol] => hydrochloride [cytosol] + S-(2-chloroacetyl)glutathione [cytosol]
   Genes: GSTA1

321. (No17) (HMR_7097No17)
   2.0276e-07 prot_P09210 [extracellular] + pmet_HMR_7097 [cytosol] => hydrochloride [cytosol] + S-(2-chloroacetyl)glutathione [cytosol]
   Genes: GSTA2

322. (No18) (HMR_7097No18)
   2.0276e-07 prot_P30711 [extracellular] + pmet_HMR_7097 [cytosol] => hydrochloride [cytosol] + S-(2-chloroacetyl)glutathione [cytosol]
   Genes: GSTT1

323. (No19) (HMR_7097No19)
   2.0276e-07 prot_P0CG29 [extracellular] + pmet_HMR_7097 [cytosol] => hydrochloride [cytosol] + S-(2-chloroacetyl)glutathione [cytosol]
   Genes: ENSG00000277897

324. (arm) (arm_HMR_7100)
   2-bromoacetaldehyde + GSH => pmet_HMR_7100  (cytosol)
   Genes: MGST1 or GSTO2 or GSTP1 or MGST2 or GSTT2 or GSTM1 or GSTM5 or GSTM3 or MGST3 or GSTO1 or GSTM4 or GSTA4 or GSTA3 or GSTA5 or GSTK1 or GSTM2 or GSTA1 or GSTA2 or GSTT1 or ENSG00000277897

325. (No1) (HMR_7100No1)
   2.0276e-07 prot_P10620 [extracellular] + pmet_HMR_7100 [cytosol] => 2 H+ [cytosol] + hydrobromic acid [cytosol] + S-(formylmethyl)glutathione [cytosol]
   Genes: MGST1

326. HMR_7106
   S-(formylmethyl)glutathione => S-(2-hydroxyethyl)glutathione  (cytosol)

327. (No2) (HMR_7100No2)
   2.0276e-07 prot_Q9H4Y5 [extracellular] + pmet_HMR_7100 [cytosol] => 2 H+ [cytosol] + hydrobromic acid [cytosol] + S-(formylmethyl)glutathione [cytosol]
   Genes: GSTO2

328. (No3) (HMR_7100No3)
   2.0276e-07 prot_P09211 [extracellular] + pmet_HMR_7100 [cytosol] => 2 H+ [cytosol] + hydrobromic acid [cytosol] + S-(formylmethyl)glutathione [cytosol]
   Genes: GSTP1

329. (No4) (HMR_7100No4)
   2.0276e-07 prot_Q99735 [extracellular] + pmet_HMR_7100 [cytosol] => 2 H+ [cytosol] + hydrobromic acid [cytosol] + S-(formylmethyl)glutathione [cytosol]
   Genes: MGST2

330. (No5) (HMR_7100No5)
   2.0276e-07 prot_P09488 [extracellular] + pmet_HMR_7100 [cytosol] => 2 H+ [cytosol] + hydrobromic acid [cytosol] + S-(formylmethyl)glutathione [cytosol]
   Genes: GSTM1

331. (No6) (HMR_7100No6)
   2.0276e-07 prot_P46439 [extracellular] + pmet_HMR_7100 [cytosol] => 2 H+ [cytosol] + hydrobromic acid [cytosol] + S-(formylmethyl)glutathione [cytosol]
   Genes: GSTM5

332. (No7) (HMR_7100No7)
   2.0276e-07 prot_P21266 [extracellular] + pmet_HMR_7100 [cytosol] => 2 H+ [cytosol] + hydrobromic acid [cytosol] + S-(formylmethyl)glutathione [cytosol]
   Genes: GSTM3

333. (No8) (HMR_7100No8)
   2.0276e-07 prot_O14880 [extracellular] + pmet_HMR_7100 [cytosol] => 2 H+ [cytosol] + hydrobromic acid [cytosol] + S-(formylmethyl)glutathione [cytosol]
   Genes: MGST3

334. (No9) (HMR_7100No9)
   2.0276e-07 prot_P78417 [extracellular] + pmet_HMR_7100 [cytosol] => 2 H+ [cytosol] + hydrobromic acid [cytosol] + S-(formylmethyl)glutathione [cytosol]
   Genes: GSTO1

335. (No10) (HMR_7100No10)
   2.0276e-07 prot_Q03013 [extracellular] + pmet_HMR_7100 [cytosol] => 2 H+ [cytosol] + hydrobromic acid [cytosol] + S-(formylmethyl)glutathione [cytosol]
   Genes: GSTM4

336. (No11) (HMR_7100No11)
   2.0276e-07 prot_O15217 [extracellular] + pmet_HMR_7100 [cytosol] => 2 H+ [cytosol] + hydrobromic acid [cytosol] + S-(formylmethyl)glutathione [cytosol]
   Genes: GSTA4

337. (No12) (HMR_7100No12)
   2.0276e-07 prot_Q16772 [extracellular] + pmet_HMR_7100 [cytosol] => 2 H+ [cytosol] + hydrobromic acid [cytosol] + S-(formylmethyl)glutathione [cytosol]
   Genes: GSTA3

338. (No13) (HMR_7100No13)
   2.0276e-07 prot_Q7RTV2 [extracellular] + pmet_HMR_7100 [cytosol] => 2 H+ [cytosol] + hydrobromic acid [cytosol] + S-(formylmethyl)glutathione [cytosol]
   Genes: GSTA5

339. (No14) (HMR_7100No14)
   2.0276e-07 prot_Q9Y2Q3 [extracellular] + pmet_HMR_7100 [cytosol] => 2 H+ [cytosol] + hydrobromic acid [cytosol] + S-(formylmethyl)glutathione [cytosol]
   Genes: GSTK1

340. (No15) (HMR_7100No15)
   2.0276e-07 prot_P28161 [extracellular] + pmet_HMR_7100 [cytosol] => 2 H+ [cytosol] + hydrobromic acid [cytosol] + S-(formylmethyl)glutathione [cytosol]
   Genes: GSTM2

341. (No16) (HMR_7100No16)
   2.0276e-07 prot_P08263 [extracellular] + pmet_HMR_7100 [cytosol] => 2 H+ [cytosol] + hydrobromic acid [cytosol] + S-(formylmethyl)glutathione [cytosol]
   Genes: GSTA1

342. (No17) (HMR_7100No17)
   2.0276e-07 prot_P09210 [extracellular] + pmet_HMR_7100 [cytosol] => 2 H+ [cytosol] + hydrobromic acid [cytosol] + S-(formylmethyl)glutathione [cytosol]
   Genes: GSTA2

343. (No18) (HMR_7100No18)
   2.0276e-07 prot_P30711 [extracellular] + pmet_HMR_7100 [cytosol] => 2 H+ [cytosol] + hydrobromic acid [cytosol] + S-(formylmethyl)glutathione [cytosol]
   Genes: GSTT1

344. (No19) (HMR_7100No19)
   2.0276e-07 prot_P0CG29 [extracellular] + pmet_HMR_7100 [cytosol] => 2 H+ [cytosol] + hydrobromic acid [cytosol] + S-(formylmethyl)glutathione [cytosol]
   Genes: ENSG00000277897

345. (arm) (arm_HMR_7103)
   1,2-dibromoethane + GSH + H+ => pmet_HMR_7103  (cytosol)
   Genes: MGST1 or GSTO2 or GSTP1 or MGST2 or GSTT2 or GSTT2B or GSTM1 or GSTM5 or GSTM3 or MGST3 or GSTO1 or GSTM4 or GSTA4 or GSTA3 or GSTA5 or GSTK1 or GSTM2 or GSTA1 or GSTA2 or GSTT1 or ENSG00000277897 or ENSG00000278695

346. (No1) (HMR_7103No1)
   2.0276e-07 prot_P10620 [extracellular] + pmet_HMR_7103 [cytosol] => glutathione episulfonium ion [cytosol] + 2 hydrobromic acid [cytosol]
   Genes: MGST1

347. HMR_7104
   glutathione episulfonium ion + H2O => S-(2-hydroxyethyl)glutathione  (cytosol)

348. (No2) (HMR_7103No2)
   2.0276e-07 prot_Q9H4Y5 [extracellular] + pmet_HMR_7103 [cytosol] => glutathione episulfonium ion [cytosol] + 2 hydrobromic acid [cytosol]
   Genes: GSTO2

349. (No3) (HMR_7103No3)
   2.0276e-07 prot_P09211 [extracellular] + pmet_HMR_7103 [cytosol] => glutathione episulfonium ion [cytosol] + 2 hydrobromic acid [cytosol]
   Genes: GSTP1

350. (No4) (HMR_7103No4)
   2.0276e-07 prot_Q99735 [extracellular] + pmet_HMR_7103 [cytosol] => glutathione episulfonium ion [cytosol] + 2 hydrobromic acid [cytosol]
   Genes: MGST2

351. (No5) (HMR_7103No5)
   2.0276e-07 prot_P0CG30 [extracellular] + pmet_HMR_7103 [cytosol] => glutathione episulfonium ion [cytosol] + 2 hydrobromic acid [cytosol]
   Genes: GSTT2B

352. (No6) (HMR_7103No6)
   2.0276e-07 prot_P09488 [extracellular] + pmet_HMR_7103 [cytosol] => glutathione episulfonium ion [cytosol] + 2 hydrobromic acid [cytosol]
   Genes: GSTM1

353. (No7) (HMR_7103No7)
   2.0276e-07 prot_P46439 [extracellular] + pmet_HMR_7103 [cytosol] => glutathione episulfonium ion [cytosol] + 2 hydrobromic acid [cytosol]
   Genes: GSTM5

354. (No8) (HMR_7103No8)
   2.0276e-07 prot_P21266 [extracellular] + pmet_HMR_7103 [cytosol] => glutathione episulfonium ion [cytosol] + 2 hydrobromic acid [cytosol]
   Genes: GSTM3

355. (No9) (HMR_7103No9)
   2.0276e-07 prot_O14880 [extracellular] + pmet_HMR_7103 [cytosol] => glutathione episulfonium ion [cytosol] + 2 hydrobromic acid [cytosol]
   Genes: MGST3

356. (No10) (HMR_7103No10)
   2.0276e-07 prot_P78417 [extracellular] + pmet_HMR_7103 [cytosol] => glutathione episulfonium ion [cytosol] + 2 hydrobromic acid [cytosol]
   Genes: GSTO1

357. (No11) (HMR_7103No11)
   2.0276e-07 prot_Q03013 [extracellular] + pmet_HMR_7103 [cytosol] => glutathione episulfonium ion [cytosol] + 2 hydrobromic acid [cytosol]
   Genes: GSTM4

358. (No12) (HMR_7103No12)
   2.0276e-07 prot_O15217 [extracellular] + pmet_HMR_7103 [cytosol] => glutathione episulfonium ion [cytosol] + 2 hydrobromic acid [cytosol]
   Genes: GSTA4

359. (No13) (HMR_7103No13)
   2.0276e-07 prot_Q16772 [extracellular] + pmet_HMR_7103 [cytosol] => glutathione episulfonium ion [cytosol] + 2 hydrobromic acid [cytosol]
   Genes: GSTA3

360. (No14) (HMR_7103No14)
   2.0276e-07 prot_Q7RTV2 [extracellular] + pmet_HMR_7103 [cytosol] => glutathione episulfonium ion [cytosol] + 2 hydrobromic acid [cytosol]
   Genes: GSTA5

361. (No15) (HMR_7103No15)
   2.0276e-07 prot_Q9Y2Q3 [extracellular] + pmet_HMR_7103 [cytosol] => glutathione episulfonium ion [cytosol] + 2 hydrobromic acid [cytosol]
   Genes: GSTK1